Ylipolytica (BioSystemsUM/merlinv4_paper): Glycine and Serine Metabolism
Organism: Yarrowia lipolytica CLIB122
20 reactions and 16 genes.

- L_Alanine + Glyoxylate <-> Pyruvate + Glycine in the cytoplasm. alanine glyoxylate transaminase, encoded by YALI0E16643g.
- 5 6 7 8 Tetrahydrofolate + L_Serine <-> H2O + Glycine + 5 10 Methylenetetrahydrofolate in the cytoplasm. glycine hydroxymethyltransferase reversible (EC 2.1.2.1), encoded by YALI0D22484g and YALI0E16346g.
- ATP + Glycine + tRNA Gly -> AMP + Diphosphate + Glycyl tRNA Gly in the cytoplasm. Glycyl tRNA synthetase (EC 6.1.1.14), encoded by YALI0E14597g.
- H + Nicotinamide adenine dinucleotide phosphate reduced + L Aspartate 4 semialdehyde -> NADP+ + L_Homoserine in the cytoplasm. homoserine dehydrogenase NADP irreversible, encoded by YALI0D01089g.
- ATP + L_Homoserine -> H + ADP + O Phospho L homoserine in the cytoplasm. homoserine kinase (EC 2.7.1.39), encoded by YALI0F13453g.
- NAD+ + 3 Phospho D glycerate -> H + Nicotinamide adenine dinucleotide reduced + 3_Phosphohydroxypyruvate in the cytoplasm. phosphoglycerate dehydrogenase (EC 1.1.1.95), encoded by YALI0F09966g.
- L_Glutamate + 3_Phosphohydroxypyruvate -> 2_Oxoglutarate + O Phospho L serine in the cytoplasm. phosphoserine transaminase (EC 2.6.1.52), encoded by YALI0F06468g.
- H2O + O Phospho L serine -> Phosphate + L_Serine in the cytoplasm. phosphoserine phosphatase L serine (EC 3.1.3.3), encoded by YALI0B20438g.
- L_Homocysteine + L_Serine -> H2O + L_Cystathionine in the cytoplasm. cystathionine beta synthase (EC 4.2.1.22), encoded by YALI0D15268g.
- L_Serine -> Pyruvate + Ammonium in the cytoplasm. L serine deaminase (EC 4.3.1.15, 4.3.1.17, 4.3.1.19), encoded by YALI0E10307g.
- ATP + L_Serine + tRNA Ser -> AMP + Diphosphate + L Seryl tRNA Ser in the cytoplasm. Seryl tRNA synthetase (EC 6.1.1.11), encoded by (YALI0B05918g) or (YALI0F02629g).
- 5 6 7 8 Tetrahydrofolate + L_Serine <-> H2O + Glycine + 5 10 Methylenetetrahydrofolate in the mitochondrion. glycine hydroxymethyltransferase reversible mitochondrial (EC 2.1.2.1), encoded by YALI0D22484g and YALI0E16346g.
- H + Lipoamide + Glycine <-> CO2 + S_aminomethyldihydrolipoamide in the mitochondrion. glycine cleavage complex lipoamide mitochondrial (EC 1.4.4.2), encoded by YALI0A09856g.
- S_aminomethyldihydrolipoamide + 5 6 7 8 Tetrahydrofolate -> Dihydrolipoamide + 5 10 Methylenetetrahydrofolate + Ammonium in the mitochondrion. glycine cleavage system lipoamide irreversible mitochondrial (EC 2.1.2.10), encoded by YALI0F02849g.
- NAD+ + Dihydrolipoamide -> H + Nicotinamide adenine dinucleotide reduced + Lipoamide in the mitochondrion. glycine cleavage complex lipoamide mitochondrial (EC 1.8.1, 1.8.1.4), encoded by YALI0D20768g.
- H + Glycine + Lipoylprotein <-> CO2 + S_Aminomethyldihydrolipoylprotein in the mitochondrion. glycine cleavage complex lipoylprotein mitochondrial (EC 1.4.4.2), encoded by YALI0A09856g.
- 5 6 7 8 Tetrahydrofolate + S_Aminomethyldihydrolipoylprotein -> 5 10 Methylenetetrahydrofolate + Ammonium + Dihydrolipolprotein in the mitochondrion. glycine cleavage complex lipoylprotein irreversible mitochondrial (EC 2.1.2.10), encoded by YALI0F02849g.
- NAD+ + Dihydrolipolprotein <-> H + Nicotinamide adenine dinucleotide reduced + Lipoylprotein in the mitochondrion. glycine cleavage complex lipoylprotein mitochondrial (EC 1.8.1.4), encoded by YALI0D20768g.
- NAD+ + Glycine + 5 6 7 8 Tetrahydrofolate -> Nicotinamide adenine dinucleotide reduced + CO2 + 5 10 Methylenetetrahydrofolate + Ammonium in the mitochondrion. glycine cleavage system mitochondrial (EC 1.4.4.2, 1.8.1.4, 2.1.2.10), encoded by YALI0F02849g.
- H + L Aspartate 4 semialdehyde + Nicotinamide adenine dinucleotide reduced -> NAD+ + L_Homoserine in the cytoplasm. homoserine dehydrogenase NADH irreversible (EC 1.1.1.3), encoded by YALI0D01089g.

Genes: YALI0E16643g, YALI0D15268g, YALI0A09856g, YALI0F02849g, YALI0D01089g, YALI0F09966g, YALI0F06468g, YALI0B20438g, YALI0D20768g, YALI0D22484g, YALI0E16346g, YALI0E14597g, YALI0F13453g, YALI0E10307g, YALI0B05918g, YALI0F02629g